# Cardiolipin Biosynthesis CL(i-14:0/a-15:0/i-20:0/i-13:0) (SMP0061414, PW062365)

Organism: Homo sapiens
Category: Disease

## Reactions
1. NADH + Dihydroxyacetone phosphate + Hydrogen Ion => NAD + Glycerol 3-phosphate; catalysed by Glycerol-3-phosphate dehydrogenase [NAD(+)], cytoplasmic (GPD1)
2. Isotetradecanoyl-CoA + Glycerol 3-phosphate => Coenzyme A + LPA(i-14:0/0:0); catalysed by Glycerol-3-phosphate acyltransferase 1, mitochondrial (GPAM)
3. LPA(i-14:0/0:0) + Anteisopentadecanoyl-CoA => Coenzyme A + PA(i-14:0/a-15:0); catalysed by 1-acyl-sn-glycerol-3-phosphate acyltransferase epsilon (AGPAT5)
4. Cytidine triphosphate + PA(i-14:0/a-15:0) => CDP-DG(i-14:0/a-15:0) + Pyrophosphate; catalysed by Phosphatidate cytidylyltransferase 2 (CDS2); EC 2.7.7.41
5. CDP-DG(i-14:0/a-15:0) + Glycerol 3-phosphate => Cytidine monophosphate + PGP(i-14:0/a-15:0); catalysed by CDP-diacylglycerol--glycerol-3-phosphate 3-phosphatidyltransferase, mitochondrial (PGS1); EC 2.7.8.5
6. Water + PGP(i-14:0/a-15:0) => PG(i-14:0/a-15:0) + Phosphate; catalysed by Phosphatidylglycerophosphatase and protein-tyrosine phosphatase 1 (PTPMT1)
7. CDP-DG(i-20:0/i-13:0) + PG(i-14:0/a-15:0) => Cytidine monophosphate + CL(i-14:0/a-15:0/i-20:0/i-13:0); catalysed by Cardiolipin synthase (CRLS1)

## Linked pathways
Glycolysis via Dihydroxyacetone phosphate

## Proteins
Phosphatidate cytidylyltransferase 2 (CDS2, O95674); Cardiolipin synthase (CRLS1, Q9UJA2); CDP-diacylglycerol--glycerol-3-phosphate 3-phosphatidyltransferase, mitochondrial (PGS1, Q32NB8); Glycerol-3-phosphate acyltransferase 1, mitochondrial (GPAM, Q9HCL2); Glycerol-3-phosphate dehydrogenase [NAD(+)], cytoplasmic (GPD1, P21695); Phosphatidylglycerophosphatase and protein-tyrosine phosphatase 1 (PTPMT1, Q8WUK0); 1-acyl-sn-glycerol-3-phosphate acyltransferase epsilon (AGPAT5, Q9NUQ2)

## Metabolites
Anteisopentadecanoyl-CoA; CDP-DG(i-14:0/a-15:0); CDP-DG(i-20:0/i-13:0); CL(i-14:0/a-15:0/i-20:0/i-13:0); Coenzyme A; Cytidine monophosphate; Cytidine triphosphate; Dihydroxyacetone phosphate; Glycerol 3-phosphate; Hydrogen Ion; Isotetradecanoyl-CoA; LPA(i-14:0/0:0); NAD; NADH; PA(i-14:0/a-15:0); PG(i-14:0/a-15:0); PGP(i-14:0/a-15:0); Phosphate; Pyrophosphate; Water

## Description
Cardiolipin (CL) is an important component of the inner mitochondrial membrane where it constitutes about 20% of the total lipid composition. It is essential for the optimal function of numerous enzymes that are involved in mitochondrial energy metabolism. (Wikipedia) Cardiolipin biosynthesis occurs mainly in the mitochondria, but there also exists an alternative synthesis route for CDP-diacylglycerol that takes place in the endoplasmic reticulum. This second route may supplement this pathway. All membrane-localized enzymes are coloured dark green in the image. First, dihydroxyacetone phosphate (or glycerone phosphate) from glycolysis is used by the cytosolic enzyme glycerol-3-phosphate dehydrogenase [NAD(+)] to synthesize sn-glycerol 3-phosphate. Second, the mitochondrial outer membrane enzyme glycerol-3-phosphate acyltransferase esterifies an acyl-group to the sn-1 position of sn-glycerol 3-phosphate to form 1-acyl-sn-glycerol 3-phosphate (lysophosphatidic acid or LPA). Third, the enzyme 1-acyl-sn-glycerol-3-phosphate acyltransferase converts LPA into phosphatidic acid (PA or 1,2-diacyl-sn-glycerol 3-phosphate) by esterifying an acyl-group to the sn-2 position of the glycerol backbone. PA is then transferred to the inner mitochondrial membrane to continue cardiolipin synthesis. Fourth, magnesium-dependent phosphatidate cytidylyltransferase catalyzes the conversion of PA into CDP-diacylglycerol. Fifth, CDP-diacylglycerol--glycerol-3-phosphate 3-phosphatidyltransferase synthesizes phosphatidylglycerophosphate (PGP). Sixth, phosphatidylglycerophosphatase and protein-tyrosine phosphatase dephosphorylates PGP to form phosphatidylglycerol (PG). Last, cardiolipin synthase catalyzes the synthesis of cardiolipin by transferring a phosphatidyl group from a second CDP-diacylglycerol to PG. It requires a divalent metal cation cofactor. Newly synthesized cardiolipins undergo remodeling, a process carried out by the enzyme tafazzin. A mutated tafazzin gene disrupts this post-synthetic remodeling and causes Barth syndrome (BTHS), an X-linked human disease (PMID: 16973164). BTHS patients seem to lack acyl specificity and consequently, many potential cardiolipin species can exist (PMID: 16226238).

## References
PMID 16678169, PMID 21173190, PMID 22409430, PMID 18238778, PMID 16460752, PMID 24549054, PMID 7772607, PMID 14702039, PMID 17974005